1685.10 (emmamglass/ProbioticsAndWomensHealth): genome-scale metabolic model of Bifidobacterium breve
File 1685.10.sbml in the GitHub repository emmamglass/ProbioticsAndWomensHealth.

The model has 898 reactions, 980 metabolites and 635 genes. Metabolites by compartment: cytosol 934, extracellular 46.
The model file names no subsystems; reactions are grouped by the subsystem or pathway that their identifiers have in BiGG, VMH, KEGG or MetaCyc, so a group may be only a fragment of its pathway.

Subsystems (reactions, genes):
- Reactions with no subsystem: 99, 83
- Purine metabolism: 65, 71
- Exchange and demand reactions: 47, 0
- Transport: 43, 0
- Pyrimidine metabolism: 35, 39
- Fatty acid biosynthesis: 34, 10
- Cysteine and methionine metabolism: 24, 22
- Arginine and proline metabolism: 22, 22
- Glycolysis / Gluconeogenesis: 22, 42
- Glycine, serine and threonine metabolism: 20, 23
- Valine, leucine and isoleucine biosynthesis: 17, 11
- Pentose phosphate pathway: 17, 23
- Galactose metabolism: 16, 23
- Phenylalanine, tyrosine and tryptophan biosynthesis: 16, 20
- Starch and sucrose metabolism: 15, 31
- Nicotinate and nicotinamide metabolism: 15, 18
- One carbon pool by folate: 14, 11
- Amino sugar and nucleotide sugar metabolism: 14, 18
- Folate biosynthesis: 13, 10
- Glycerophospholipid metabolism: 12, 9
- Terpenoid backbone biosynthesis: 12, 8
- Phenylalanine metabolism: 12, 14
- Alanine, aspartate and glutamate metabolism: 12, 20
- Fructose and mannose metabolism: 11, 16
- Pantothenate and CoA biosynthesis: 11, 9
- Histidine metabolism: 10, 11
- Lysine biosynthesis: 10, 15
- Ubiquinone and other terpenoid-quinone biosynthesis: 10, 10
- Porphyrin and chlorophyll metabolism: 10, 16
- Thiamine metabolism: 9, 8
- Tryptophan metabolism: 9, 6
- Citrate cycle (TCA cycle): 8, 9
- Vitamin B6 metabolism: 8, 6
- Peptidoglycan biosynthesis: 8, 7
- Pentose and glucuronate interconversions: 7, 10
- Pyruvate metabolism: 7, 9
- Glycerolipid metabolism: 7, 14
- Chlorocyclohexane and chlorobenzene degradation: 6, 4
- Drug metabolism - other enzymes: 6, 7
- Selenocompound metabolism: 6, 14
- Glutathione metabolism: 6, 6
- Tyrosine metabolism: 6, 5
- Valine, leucine and isoleucine degradation: 6, 4
- Glucosinolate biosynthesis: 6, 1
- Streptomycin biosynthesis: 5, 16
- Propanoate metabolism: 5, 6
- Chloroalkane and chloroalkene degradation: 5, 7
- Sphingolipid metabolism: 4, 11
- Benzoate degradation: 4, 3
- Aminobenzoate degradation: 4, 4
- Riboflavin metabolism: 4, 7
- Glyoxylate and dicarboxylate metabolism: 4, 6
- Nitrogen metabolism: 4, 8
- Primary bile acid biosynthesis: 4, 1
- Biotin metabolism: 3, 3
- Sulfur metabolism: 3, 2
- D-Glutamine and D-glutamate metabolism: 3, 4
- Carbon fixation in photosynthetic organisms: 3, 4
- Lipopolysaccharide biosynthesis: 3, 2
- Drug metabolism - cytochrome P450: 3, 1
- Fluorobenzoate degradation: 2, 1
- Toluene degradation: 2, 1
- Aminoacyl-tRNA biosynthesis: 2, 3
- D-Alanine metabolism: 2, 3
- Cyanoamino acid metabolism: 2, 6
- Phenylpropanoid biosynthesis: 2, 7
- molybdenum cofactor biosynthesis: 2, 3
- Caprolactam degradation: 2, 2
- Butirosin and neomycin biosynthesis: 2, 2
- Taurine and hypotaurine metabolism: 2, 2
- Ascorbate and aldarate metabolism: 2, 5
- Methane metabolism: 2, 2
- Fatty Acid Degradation: 2, 3
- Limonene and pinene degradation: 2, 2
- Inositol phosphate metabolism: 2, 1
- Butanoate metabolism: 2, 2
- Naphthalene degradation: 2, 2
- Metabolism of xenobiotics by cytochrome P450: 2, 2
- Lipoic acid metabolism: 2, 1
- capsaicin biosynthesis: 2, 0
- archaetidylserine and archaetidylethanolamine biosynthesis: 2, 0
- lactose degradation II: 1, 5
- C5-Branched dibasic acid metabolism: 1, 2
- Glycosphingolipid biosynthesis - ganglio series: 1, 2
- Biosynthesis of unsaturated fatty acids: 1, 4
- Biosynthesis of ansamycins: 1, 2
- base-degraded thiamine salvage: 1, 1
- Styrene degradation: 1, 1
- glycerol degradation V: 1, 2
- S-methyl-5'-thioadenosine degradation III: 1, 1
- beta-Alanine metabolism: 1, 1
- Steroid hormone biosynthesis: 1, 2
- N-Glycan biosynthesis: 1, 1
- enterobacterial common antigen biosynthesis: 1, 2
- Retinol metabolism: 1, 1
- Penicillin and cephalosporin biosynthesis: 1, 1
- Biosynthesis of type II polyketide products: 1, 1
- pyruvate fermentation to acetate and lactate I: 1, 1
- superpathway of cytosolic glycolysis (plants), pyruvate dehydrogenase and TCA cycle: 1, 1
- cyanate degradation: 1, 2
- Phosphonate and phosphinate metabolism: 1, 1
- rubber biosynthesis: 1, 0
- L-lysine biosynthesis I: 1, 0
- indole-3-acetate degradation: 1, 0
- Monoterpenoid biosynthesis: 1, 0
- mevalonate pathway II (archaea): 1, 0
- iron reduction and absorption: 1, 0
- Bisphenol degradation: 1, 0
- L-leucine degradation I: 1, 0
- poly(ribitol phosphate) wall teichoic acid biosynthesis I (B. subtilis): 1, 0
- 4-aminophenol degradation: 1, 0
- 9-decynoate biosynthesis: 1, 0
- nitrogen fixation I (ferredoxin): 1, 0

Biomass reaction Biomass Reaction: 0.4 Protein biosynthesis + 0.15 RNA transcription + 0.05 DNA replication + 0.05 Lipid + 0.2 Cell Wall polymer + 0.2 Cofactor Pool + 20 H2O + 20 ATP => Biomass + 20 ADP + 20 Phosphate